ZS_bin_16_pep (JianfengLiu1/Biohydrogen_GEMs_iMeta): Valine, leucine and isoleucine degradation
Organism: an organism or community that the file does not name
9 reactions and 4 genes.
The model file names no subsystems; reactions are grouped by the subsystem or pathway that their identifiers have in BiGG, VMH, KEGG or MetaCyc, so a group may be only a fragment of its pathway.

- 2-Methylprop-2-enoyl-CoA + H2O -> (S)-3-Hydroxyisobutyryl-CoA in the cytosol. 3-hydroxyacyl-CoA dehydratase (3-hydroxyisobutyryl-CoA) (mitochondria) (EC 4.2.1.17), no gene assigned. Rhea 31175, 31176; KEGG R04224; MetaNetX MNXR138263.
- Trans-2-Methylbut-2-enoyl-CoA + H2O -> (S)-3-Hydroxy-2-methylbutyryl-CoA in the cytosol. 2 Methylprop 2 enoyl CoA  2 Methylbut 2 enoyl CoA (EC 4.2.1.17), no gene assigned. Rhea 31119, 31120; KEGG R04204; MetaNetX MNXR97894.
- (S)-3-Hydroxy-2-methylbutyryl-CoA + NAD+ <-> 2-Methyl-3-acetoacetyl-CoA + H+ + NADH in the cytosol. 3 hydroxyacyl CoA dehydrogenase  2 Methylacetoacetyl CoA (EC 1.1.1.178, 1.1.1.35), encoded by ZS_bin_16_GM000619. Rhea 13281, 13282; KEGG R04203; MetaNetX MNXR100550.
- 2-Methyl-3-acetoacetyl-CoA + CoA -> Acetyl-CoA + Propanoyl-CoA in the cytosol. 2-Methylacetyl-CoA thiolase (EC 2.3.1.16, 2.3.1.9), encoded by ZS_bin_16_GM000618. Rhea 30719, 30720; KEGG R00927; MetaNetX MNXR95195.
- 3-Methylbut-2-enoyl-CoA + ATP + Bicarbonate -> 3-Methylglutaconyl-CoA + ADP + Phosphate + H+ in the cytosol. MCTC_1, encoded by ZS_bin_16_GM000241.
- 3-Methylglutaconyl-CoA + H2O <-> Hydroxymethylglutaryl CoA in the cytosol. Methylglutaconyl-CoA hydratase (EC 4.2.1.18), no gene assigned. MetaNetX MNXR101513.
- 4-Methyl-2-oxopentanoate + CoA + NAD+ <-> CO2 + Isovaleryl-CoA + NADH in the cytosol. 2-oxoisovalerate dehydrogenase (acylating; 4-methyl-2-oxopentaoate) (EC 1.2.1.25), encoded by ZS_bin_16_GM000832. Rhea 25177, 25178; KEGG R01651; MetaNetX MNXR102172.
- 3-Methyl-2-oxobutanoate + CoA + NAD+ -> CO2 + Isobutyryl-CoA + NADH in the cytosol. 2-oxoisovalerate dehydrogenase (acylating; 3-methyl-2-oxobutanoate) (EC 1.2.1.25), encoded by ZS_bin_16_GM000832. Rhea 13997, 13998; KEGG R01210; MetaNetX MNXR102173.
- (S)-3-Methyl-2-oxopentanoate + CoA + NAD+ -> 2-Methylbutanoyl-CoA + CO2 + NADH in the cytosol. 2-oxoisovalerate dehydrogenase (acylating; 3-methyl-2-oxopentanoate) (EC 1.2.1.25), encoded by ZS_bin_16_GM000832. Rhea 30907, 30908; MetaNetX MNXR102174.